# Cardiolipin Biosynthesis CL(18:2(9Z,12Z)/18:4(6Z,9Z,12Z,15Z)/22:5(7Z,10Z,13Z,16Z,19Z)/20:5(5Z,8Z,11Z,14Z,17Z)) (SMP0295841)

Organism: Mus musculus
Category: Metabolite Pathway / Metabolic

## Summary
Cardiolipin (CL) is an important component of the inner mitochondrial membrane where it constitutes about 20% of the total lipid composition. It is essential for the optimal function of numerous enzymes that are involved in mitochondrial energy metabolism (Wikipedia). Cardiolipin biosynthesis occurs mainly in the mitochondria, but there also exists an alternative synthesis route for CDP-diacylglycerol that takes place in the endoplasmic reticulum. This second route may supplement this pathway. All membrane-localized enzymes are coloured dark green in the image. First, dihydroxyacetone phosphate (or glycerone phosphate) from glycolysis is used by the cytosolic enzyme glycerol-3-phosphate dehydrogenase [NAD(+)] to synthesize sn-glycerol 3-phosphate. Second, the mitochondrial outer membrane enzyme glycerol-3-phosphate acyltransferase esterifies an acyl-group to the sn-1 position of sn-glycerol 3-phosphate to form 1-acyl-sn-glycerol 3-phosphate (lysophosphatidic acid or LPA). Third, the enzyme 1-acyl-sn-glycerol-3-phosphate acyltransferase converts LPA into phosphatidic acid (PA or 1,2-diacyl-sn-glycerol 3-phosphate) by esterifying an acyl-group to the sn-2 position of the glycerol backbone. PA is then transferred to the inner mitochondrial membrane to continue cardiolipin synthesis. Fourth, magnesium-dependent phosphatidate cytidylyltransferase catalyzes the conversion of PA into CDP-diacylglycerol. Fifth, CDP-diacylglycerol--glycerol-3-phosphate 3-phosphatidyltransferase synthesizes phosphatidylglycerophosphate (PGP). Sixth, phosphatidylglycerophosphatase and protein-tyrosine phosphatase dephosphorylates PGP to form phosphatidylglycerol (PG). Last, cardiolipin synthase catalyzes the synthesis of cardiolipin by transferring a phosphatidyl group from a second CDP-diacylglycerol to PG. It requires a divalent metal cation cofactor.

## Proteins
Glycerol-3-phosphate dehydrogenase [NAD(+)], cytoplasmic (Gpd1, P13707); Glycerol-3-phosphate dehydrogenase [NAD(+)], cytoplasmic (Gpd1, Q5DTS5); 1-Acyl-sn-glycerol-3-phosphate acyltransferase epsilon (Agpat5, Q9D1E8); 1-acyl-sn-glycerol-3-phosphate acyltransferase epsilon (Agpat5, Q8CGN6); Phosphatidate cytidylyltransferase 2 (Cds2, Q99L43); Phosphatidate cytidylyltransferase 2 (Cds2, Q6NSU1); CDP-diacylglycerol--glycerol-3-phosphate 3-phosphatidyltransferase, mitochondrial (Pgs1, Q8BHF7); CDP-diacylglycerol--glycerol-3-phosphate 3-phosphatidyltransferase, mitochondrial (Pgs1, Q8R4R7); Phosphatidylglycerophosphatase and protein-tyrosine phosphatase 1 (Ptpmt1, Q66GT5); Phosphatidylglycerophosphatase and protein-tyrosine phosphatase 1 (Ptpmt1, Q9D622); Glycerol-3-phosphate acyltransferase; Cardiolipin synthase

## Genes in the diagram
Gpam, Crls1

## Metabolites
Coenzyme A; Cytidine monophosphate; Cytidine triphosphate; Dihydroxyacetone phosphate; Glycerol 3-phosphate; Hydrogen Ion; Linoleoyl-CoA; LysoPA(18:2(9Z,12Z)/0:0); NAD; NADH; PA(18:2(9Z,12Z)/18:4(6Z,9Z,12Z,15Z)); PG(16:0/16:0); Phosphate; Pyrophosphate; Stearidonoyl-CoA; Water

## Reactions among these elements
1. Dihydroxyacetone phosphate + NADH => Glycerol 3-phosphate + NAD; enzyme: Glycerol-3-phosphate dehydrogenase [NAD(+)], cytoplasmic (Gpd1)
2. Linoleoyl-CoA + Glycerol 3-phosphate => Coenzyme A + LysoPA(18:2(9Z,12Z)/0:0); enzyme: Glycerol-3-phosphate acyltransferase (Gpam), glycerol-3-phosphate acyltransferase
3. LysoPA(18:2(9Z,12Z)/0:0) + Stearidonoyl-CoA => Coenzyme A + PA(18:2(9Z,12Z)/18:4(6Z,9Z,12Z,15Z)); enzyme: 1-Acyl-sn-glycerol-3-phosphate acyltransferase epsilon

## References
PMID 3027100, PMID 3755721, PMID 3015943, PMID 1721057, PMID 16682971, PMID 16141072